# D-Amino acid metabolism - Pseudomonas putida DLL-E4
KEGG pathway ppud00470
Organism: Pseudomonas putida DLL-E4 (Prokaryotes > Bacteria > other Gammaproteobacteria > Pseudomonas)
Projected from a reference pathway through KEGG orthologs, so not all of it need apply to this organism.
Class: Metabolism > Metabolism of other amino acids

## Hydroxyproline degradation, trans-4-hydroxy-L-proline => 2-oxoglutarate (module M00948, complete in this genome)
1) Hydroxyproline <=> cis-4-Hydroxy-D-proline (R03296, EC 5.1.1.8). Catalysed by 4-hydroxyproline epimerase: DW66_4403.
2) cis-4-Hydroxy-D-proline => 1-Pyrroline-4-hydroxy-2-carboxylate. cis-4-Hydroxy-D-proline + Acceptor <=> 1-Pyrroline-4-hydroxy-2-carboxylate + Reduced acceptor (R11428, EC 1.5.99.-). Catalysed by D-hydroxyproline dehydrogenase: DW66_4406.
3) 1-Pyrroline-4-hydroxy-2-carboxylate => 2,5-Dioxopentanoate. 1-Pyrroline-4-hydroxy-2-carboxylate + H2O <=> 2,5-Dioxopentanoate + Ammonia (R02280, EC 3.5.4.22). Catalysed by 1-pyrroline-4-hydroxy-2-carboxylate deaminase: DW66_4404.
4) 2,5-Dioxopentanoate => 2-Oxoglutarate. 2,5-Dioxopentanoate + NADP+ + H2O <=> 2-Oxoglutarate + NADPH + H+ (R00264, EC 1.2.1.26). Catalysed by 2,5-dioxopentanoate dehydrogenase: DW66_2303, DW66_2395, DW66_3367, DW66_4405.

## Further reactions
- D-Arginine => 5-Guanidino-2-oxopentanoate. D-Arginine + Acceptor + H2O <=> 5-Guanidino-2-oxopentanoate + Ammonia + Reduced acceptor (R11018, EC 1.4.99.6). Catalysed by D-arginine dehydrogenase: DW66_2104.
- L-Arginine <=> D-Arginine (R00567, EC 5.1.1.10). Catalysed by amino-acid racemase: DW66_3461.
- L-Alanine <=> D-Alanine (R00401, EC 5.1.1.1). Catalysed by alanine racemase: DW66_5691.
- D-Alanine => D-Alanyl-D-alanine. ATP + 2 D-Alanine <=> ADP + Orthophosphate + D-Alanyl-D-alanine (R01150, EC 6.3.2.4). Catalysed by D-alanine-D-alanine ligase: DW66_4744.
- L-Glutamine <=> D-Glutamine (R00579, EC 5.1.1.10). Catalysed by amino-acid racemase: DW66_3461.
- D-Glutamine => D-Glutamate. D-Glutamine + H2O <=> D-Glutamate + Ammonia (R01579, EC 3.5.1.2, 3.5.1.38). Catalysed by glutaminase: DW66_2298; glutamin-(asparagin-)ase: DW66_2273.
- D-Glutamate => UDP-N-acetylmuramoyl-L-alanyl-D-glutamate. ATP + UDP-N-acetylmuramoyl-L-alanine + D-Glutamate <=> ADP + Orthophosphate + UDP-N-acetylmuramoyl-L-alanyl-D-glutamate (R02783, EC 6.3.2.9). Catalysed by UDP-N-acetylmuramoylalanine--D-glutamate ligase: DW66_4748.
- L-Glutamate <=> D-Glutamate (R00260, EC 5.1.1.3). Catalysed by glutamate racemase: DW66_0755.
- L-Serine <=> D-Serine (R00589, EC 5.1.1.10). Catalysed by amino-acid racemase: DW66_3461.
- D-Serine <=> Pyruvate. D-Serine <=> Pyruvate + Ammonia (R00221, EC 4.3.1.18). Catalysed by D-serine dehydratase: DW66_3454.
- L-Ornithine <=> D-Ornithine (R00672, EC 5.1.1.10). Catalysed by amino-acid racemase: DW66_3461.
- D-Phenylalanine => Phenylpyruvate. D-Phenylalanine + H2O + Quinone <=> Phenylpyruvate + Ammonia + Hydroquinone (R01374, EC 1.4.5.1). Catalysed by D-amino-acid dehydrogenase: DW66_0859, DW66_1189, DW66_5692.
- L-Cysteine <=> D-Cysteine (R00903, EC 5.1.1.10). Catalysed by amino-acid racemase: DW66_3461.
- L-Proline <=> D-Proline (R01255, EC 5.1.1.4). Catalysed by proline racemase: DW66_4412.
- LL-2,6-Diaminoheptanedioate <=> meso-2,6-Diaminoheptanedioate (R02735, EC 5.1.1.7). Catalysed by diaminopimelate epimerase: DW66_5476, DW66_5596.
- meso-2,6-Diaminoheptanedioate => L-Lysine. meso-2,6-Diaminoheptanedioate <=> L-Lysine + CO2 (R00451, EC 4.1.1.20). Catalysed by diaminopimelate decarboxylase: DW66_1929, DW66_5475, DW66_5595.
- L-Lysine <=> D-Lysine (R00460, EC 5.1.1.10). Catalysed by amino-acid racemase: DW66_3461.

## Modules complete in this genome
- Hydroxyproline degradation, trans-4-hydroxy-L-proline => 2-oxoglutarate (M00948)
